AGORA2 Enterococcus faecalis T5, a genome-scale metabolic model of Enterococcus faecalis T5: subsystems with one or two reactions

Benzoate degradation
1. 4-oxalocrotonate tautomerase, EC 5.3.2.6
   2-Hydroxymuconate <-> 4-Oxalocrotonate  (cytosol)
   Genes: WMS_RS15735
2. 4-carboxymuconolactone decarboxylase, EC 4.1.1.44
   2-Carboxy-2,5-dihydro-5-oxofuran-2-acetate + H+ -> 5-Oxo-4,5-dihydrofuran-2-acetate + CO2  (cytosol)
   Genes: WMS_RS06965

Aminobenzoate degradation
1. 4-Nitrophenyl phosphate phosphohydrolase, EC 3.1.3.1, 3.1.3.2, 3.1.3.41
   4-nitrophenyl phosphate(2-) + H2O -> H+ + phosphate + 4-Hydroxynitrobenzene, p-Nitrophenol  (cytosol)
   Genes: WMS_RS16195

Ascorbate and aldarate metabolism
1. L-ascorbate 6-phosphate lactonase, EC 3.1.1.-
   L-ascorbate-6-phosphate + H2O -> 3-keto-L-gulonate-6-phosphate + H+  (cytosol)
   Genes: ulaG

Biotin metabolism
1. biotin-carboxyl-carrier-protein:carbon-dioxide ligase (ADP-forming)
   Holocarboxylase (biotin covalent bound to Lys residue of apoC) + ATP + Bicarbonate -> ADP + Carboxybiotin-carboxyl-carrier protein + H+ + phosphate  (cytosol)
   Genes: accB and WMS_RS03850 and unknown gene and WMS_RS15820

Nucleotide sugar metabolism
1. Glucose-1-Phosphate Thymidylyltransferase, EC 2.7.7.24
   dTTP + D-Glucose 1-phosphate + H+ -> dTDP-glucose(2-) + Diphosphate  (cytosol)
   Genes: rfbA
2. DTDPglucose 4, 6-Dehydratase, EC 4.2.1.46
   dTDP-glucose(2-) -> dTDP-4-dehydro-6-deoxy-alpha-D-glucose(2-) + H2O  (cytosol)
   Genes: rfbB or WMS_RS13410

tRNA Charging
1. glutamyl-tRNA reductase, EC 1.2.1.70
   L-Glutamyl-tRNA(Glu) + H+ + NADPH -> L-Glutamate 1-semialdehyde + NADP+ + tRNA (Glu)  (cytosol)
2. Glutamyl-tRNA synthetase, EC 6.1.1.17
   ATP + L-glutamate + tRNA (Glu) -> AMP + L-Glutamyl-tRNA(Glu) + Diphosphate  (cytosol)
   Genes: gltX

Tetrahydrobiopterin metabolism
1. GTP Cyclohydrolase I, EC 3.5.4.16
   GTP + H2O -> 7,8-dihydroneopterin 3-triphosphate(4-) + Formate + H+  (cytosol)
   Genes: 1169293.3.171_1.peg

Miscellaneous
1. Carboxylic Acid Dissociation, EC 4.2.1.1
   CO2 + H2O <-> H+ + Bicarbonate  (cytosol)

Selenoamino acid metabolism
1. Cystathionine Gamma-Lyase, EC 4.4.1.1
   H2O + selenomethionine <-> 2-Oxobutanoate + Methaneselenol + Ammonium  (cytosol)
   Genes: 1169293.3.456.peg
2. Selenophosphate Synthase, EC 2.7.9.3
   ATP + H2O + Selenide -> AMP + phosphate + Selenophosphate  (cytosol)
   Genes: selD

Biosynthesis of siderophore group nonribosomal peptides
1. isochorismatase, EC 3.3.2.1
   H2O + Isochorismate -> 2,3-Dihydro-2,3-dihydroxybenzoate + Pyruvate  (cytosol)
   Genes: WMS_RS03155

Unassigned
1. Oxaloacetate Decarboxylase, EC 1.1.1.38, 1.1.1.40, 4.1.1.-, 4.1.1.3
   H+ + Oxaloacetate -> CO2 + Pyruvate  (cytosol)
   Genes: WMS_RS04220 or WMS_RS04260 or WMS_RS04255 or WMS_RS04215
2. ATP:(R)-Glycerate 3-Phosphotransferase Ec:2.7.1.31
   ATP + D-glycerate -> 3-Phospho-D-glycerate + ADP + H+  (cytosol)
   Genes: WMS_RS15005

Oxidative phosphorylation
1. Inorganic Diphosphatase, EC 3.6.1.1
   H2O + Diphosphate -> H+ + 2 phosphate  (cytosol)
   Genes: WMS_RS11245

Lipoate metabolism
1. RE1944, EC 2.3.1.65
   ATP + Lipoate <-> lipoyl-AMP(1-) + Diphosphate  (cytosol)
   Genes: WMS_RS15435 or WMS_RS06225

Lipopolysaccharide biosynthesis
1. dTDP-4-dehydrorhamnose reductase, reversible, EC 1.1.1.133
   dTDP-4-dehydro-6-deoxy-L-mannose(2-) + H+ + NADPH <-> dTDP-L-rhamnose + NADP+  (cytosol)
   Genes: rfbD

Others
1. Peptide-methionine thioredoxin-disulfide S-oxidoreductase
   H2O + Peptide-L-methionine + Oxidized thioredoxin <-> Peptide-L-methionine (R)-S-oxide + Reduced thioredoxin  (cytosol)
   Genes: msrB

Sulfur metabolism
1. Thioredoxin reductase (EC 1.8.1.9)
   H+ + NADPH + Oxidized thioredoxin <-> NADP+ + Reduced thioredoxin  (cytosol)
   Genes: WMS_RS15935 or trxB